AGORA2 Salmonella enterica subsp enterica serovar Newport str CVM 21538: genome-scale metabolic model of Salmonella enterica subsp enterica serovar Newport str CVM 21538 (version 2.01)
AGORA2 reconstructs the metabolism of human-associated microbes: drafts from KBase/ModelSEED refined with the DEMETER pipeline (Heinken et al. 2023, PMID 36658342).

The model has 2376 reactions, 2150 metabolites and 1417 genes. Metabolites by compartment: cytosol 1730, extracellular space 210, periplasm 210.

Subsystems (reactions, genes):
- Transport, periplasmatic: 439, 0
- Exchange/demand reaction: 228, 113
- Glycerophospholipid metabolism: 205, 65
- Fatty acid synthesis: 131, 12
- Nucleotide interconversion: 85, 71
- Xenobiotics metabolism: 48, 41
- Arginine and proline metabolism: 46, 69
- Cell wall biosynthesis: 39, 37
- Glycolysis/gluconeogenesis: 38, 59
- Valine, leucine, and isoleucine metabolism: 35, 38
- Vitamin B12 metabolism: 35, 29
- Pentose and glucuronate interconversions: 33, 54
- Pyruvate metabolism: 33, 63
- Reactions with no subsystem: 32, 21
- Pentose phosphate pathway: 31, 47
- Lipopolysaccharide biosynthesis: 30, 34
- Fructose and mannose metabolism: 29, 58
- Methionine and cysteine metabolism: 28, 37
- Folate metabolism: 28, 26
- Ubiquinone and other terpenoid-quinone biosynthesis: 24, 19
- Lysine metabolism: 23, 28
- Citric acid cycle: 23, 40
- Starch and sucrose metabolism: 23, 26
- Pyrimidine synthesis: 23, 22
- Biotin metabolism: 22, 13
- Flavonoid, isoflavonoid, and polyphenol metabolism: 22, 17
- Glycine, serine, alanine, and threonine metabolism: 21, 36
- Fatty acid oxidation: 21, 18
- Tyrosine metabolism: 20, 28
- Aminosugar metabolism: 20, 32
- NAD metabolism: 20, 29
- Phenylalanine metabolism: 20, 32
- Purine catabolism: 19, 23
- Histidine metabolism: 19, 25
- Terpenoid backbone biosynthesis: 19, 18
- Peptide metabolism: 18, 9
- Pyrimidine catabolism: 17, 20
- Propanoate metabolism: 16, 34
- Tryptophan metabolism: 16, 23
- Miscellaneous: 16, 23
- Thiamine metabolism: 15, 21
- Vitamin B6 metabolism: 14, 18
- Vitamin B2 metabolism: 14, 16
- CoA synthesis: 13, 12
- Glyoxylate and dicarboxylate metabolism: 13, 35
- Glutathione metabolism: 13, 24
- Glutamate metabolism: 13, 19
- Sulfur metabolism: 13, 21
- Purine synthesis: 13, 14
- Butanoate metabolism: 12, 13
- Drug metabolism: 12, 3
- Alanine and aspartate metabolism: 12, 19
- Galactose metabolism: 12, 19
- Sphingolipid metabolism: 11, 8
- Inositol phosphate metabolism: 11, 13
- Beta-alanine metabolism: 10, 16
- Ascorbate and aldarate metabolism: 9, 16
- Heme synthesis: 9, 10
- Aminobenzoate degradation: 8, 9
- Urea cycle: 8, 21
- N-glycan degradation: 8, 8
- Others: 7, 12
- Plant polysaccharide degradation: 6, 4
- Nucleotide sugar metabolism: 6, 13
- Unassigned: 6, 18
- Methane metabolism: 5, 5
- O-glycan degradation: 5, 3
- Nucleotide salvage pathway: 4, 6
- Phenylpropanoid biosynthesis: 4, 2
- Steroid metabolism: 4, 6
- Cholesterol metabolism: 4, 5
- Squalene and cholesterol synthesis: 4, 7
- Geraniol degradation: 4, 9
- Nitrogen metabolism: 4, 4
- Vitamin A metabolism: 4, 7
- Taurine and hypotaurine metabolism: 4, 9
- Fluorobenzoate degradation: 3, 1
- Nicotine degradation: 3, 4
- Tetrahydrobiopterin metabolism: 3, 2
- Bile acid metabolism: 3, 2
- Fatty acid biosynthesis: 3, 2
- Oxalate metabolism: 3, 3
- ROS detoxification: 3, 9
- Chlorocyclohexane and chlorobenzene degradation: 2, 1
- Toluene degradation: 2, 3
- Atrazine degradation: 2, 2
- Benzoate degradation: 2, 3
- Oxidative phosphorylation: 2, 4
- Biosynthesis of siderophore group nonribosomal peptides: 2, 3
- Primary amine metabolism: 2, 1
- tRNA Charging: 2, 3
- Xylene degradation: 2, 2
- Histone phosphorylation: 2, 5
- Limonene and pinene degradation: 2, 3
- Naphthalene degradation: 2, 2
- CoA catabolism: 2, 3
- Isoquinoline alkaloid biosynthesis: 2, 2
- Selenoamino acid metabolism: 2, 3
- Carbon fixation pathways in prokaryotes: 1, 4
- Glycine, serine and threonine metabolism: 1, 2
- Phosphonate and phosphinate metabolism: 1, 1
- Zeatin biosynthesis: 1, 2
- Transport, extracellular: 1, 0
- C5-branched dibasic acid metabolism: 1, 2
- Inorganic ion metabolism: 1, 1
- Arachidonic acid metabolism: 1, 2
- Alkaloid synthesis: 1, 1
- D-Arginine and D-ornithine metabolism: 1, 2
- Cyanoamino acid metabolism: 1, 3
- Aminophosphonate metabolism: 1, 2
- Lipoate metabolism: 1, 1
- Phosphatidylinositol phosphate metabolism: 1, 1
- Carbon fixation in photosynthetic organisms: 1, 1
- Bile acid synthesis: 1, 4